A KEGG organism pathway
Organism: Stenotrophomonas maltophilia R551-3 (Prokaryotes > Bacteria > other Gammaproteobacteria > Stenotrophomonas) (part 1 of 2)
Genes are placed on KEGG's reference pathway by orthology. The organism may not use every step.

Reaction sequence 1:
1) Pyruvate <=> (S)-2-Acetolactate. (S)-2-Acetolactate + CO2 <=> 2 Pyruvate (R00226, EC 2.2.1.6). Catalysed by acetolactate synthase I/II/III large subunit: Smal_1826, Smal_3329; acetolactate synthase II small subunit: Smal_3330.
2) (S)-2-Acetolactate <=> 3-Hydroxy-3-methyl-2-oxobutanoic acid (R05071, EC 1.1.1.86). Catalysed by ketol-acid reductoisomerase: Smal_3328.
3) 3-Hydroxy-3-methyl-2-oxobutanoic acid <=> (R)-2,3-Dihydroxy-3-methylbutanoate. (R)-2,3-Dihydroxy-3-methylbutanoate + NADP+ <=> 3-Hydroxy-3-methyl-2-oxobutanoic acid + NADPH + H+ (R04440, EC 1.1.1.86). Catalysed by ketol-acid reductoisomerase: Smal_3328.
Alternative to steps 2-3: (S)-2-Acetolactate => (R)-2,3-Dihydroxy-3-methylbutanoate. (R)-2,3-Dihydroxy-3-methylbutanoate + NADP+ <=> (S)-2-Acetolactate + NADPH + H+ (R04439, EC 1.1.1.86). Catalysed by ketol-acid reductoisomerase: Smal_3328.
4) (R)-2,3-Dihydroxy-3-methylbutanoate <=> 3-Methyl-2-oxobutanoic acid. (R)-2,3-Dihydroxy-3-methylbutanoate <=> 3-Methyl-2-oxobutanoic acid + H2O (R04441, EC 4.2.1.9). Catalysed by dihydroxy-acid dehydratase: Smal_3851.
5) 3-Methyl-2-oxobutanoic acid <=> L-Valine. L-Valine + 2-Oxoglutarate <=> 3-Methyl-2-oxobutanoic acid + L-Glutamate (R01214, EC 2.6.1.42). Catalysed by branched-chain amino acid aminotransferase: Smal_0708.
6) New starting compound: 2-Oxobutanoate <=> (S)-2-Aceto-2-hydroxybutanoate. Pyruvate + 2-Oxobutanoate <=> (S)-2-Aceto-2-hydroxybutanoate + CO2 (R08648, EC 2.2.1.6). Catalysed by acetolactate synthase I/II/III large subunit: Smal_1826, Smal_3329; acetolactate synthase II small subunit: Smal_3330.
7) (S)-2-Aceto-2-hydroxybutanoate <=> (R)-3-Hydroxy-3-methyl-2-oxopentanoate (R05069, EC 1.1.1.86). Catalysed by ketol-acid reductoisomerase: Smal_3328.
8) (R)-3-Hydroxy-3-methyl-2-oxopentanoate <=> (R)-2,3-Dihydroxy-3-methylpentanoate. (R)-2,3-Dihydroxy-3-methylpentanoate + NADP+ <=> (R)-3-Hydroxy-3-methyl-2-oxopentanoate + NADPH + H+ (R05068, EC 1.1.1.86). Catalysed by ketol-acid reductoisomerase: Smal_3328.
9) (R)-2,3-Dihydroxy-3-methylpentanoate <=> (S)-3-Methyl-2-oxopentanoic acid. (R)-2,3-Dihydroxy-3-methylpentanoate <=> (S)-3-Methyl-2-oxopentanoic acid + H2O (R05070, EC 4.2.1.9). Catalysed by dihydroxy-acid dehydratase: Smal_3851.
10) (S)-3-Methyl-2-oxopentanoic acid <=> L-Isoleucine. L-Isoleucine + 2-Oxoglutarate <=> (S)-3-Methyl-2-oxopentanoic acid + L-Glutamate (R02199, EC 2.6.1.42). Catalysed by branched-chain amino acid aminotransferase: Smal_0708.

Reaction sequence 2:
1) 5-Phospho-alpha-D-ribose 1-diphosphate <=> 1-(5-Phospho-D-ribosyl)-ATP. 1-(5-Phospho-D-ribosyl)-ATP + Diphosphate <=> ATP + 5-Phospho-alpha-D-ribose 1-diphosphate (R01071, EC 2.4.2.17). Catalysed by ATP phosphoribosyltransferase: Smal_1756.
2) 1-(5-Phospho-D-ribosyl)-ATP <=> Phosphoribosyl-AMP. 1-(5-Phospho-D-ribosyl)-ATP + H2O <=> Phosphoribosyl-AMP + Diphosphate (R04035, EC 3.6.1.31). Catalysed by phosphoribosyl-AMP cyclohydrolase / phosphoribosyl-ATP pyrophosphohydrolase: Smal_1763.
3) Phosphoribosyl-AMP <=> 5-(5-Phospho-D-ribosylaminoformimino)-1-(5-phosphoribosyl)-imidazole-4-carboxamide. Phosphoribosyl-AMP + H2O <=> 5-(5-Phospho-D-ribosylaminoformimino)-1-(5-phosphoribosyl)-imidazole-4-carboxamide (R04037, EC 3.5.4.19). Catalysed by phosphoribosyl-AMP cyclohydrolase / phosphoribosyl-ATP pyrophosphohydrolase: Smal_1763.
4) 5-(5-Phospho-D-ribosylaminoformimino)-1-(5-phosphoribosyl)-imidazole-4-carboxamide <=> N-(5'-Phospho-D-1'-ribulosylformimino)-5-amino-1-(5''-phospho-D-ribosyl)-4-imidazolecarboxamide (R04640, EC 5.3.1.16). Catalysed by phosphoribosylformimino-5-aminoimidazole carboxamide ribotide isomerase: Smal_1761.
5) N-(5'-Phospho-D-1'-ribulosylformimino)-5-amino-1-(5''-phospho-D-ribosyl)-4-imidazolecarboxamide <=> D-erythro-1-(Imidazol-4-yl)glycerol 3-phosphate. N-(5'-Phospho-D-1'-ribulosylformimino)-5-amino-1-(5''-phospho-D-ribosyl)-4-imidazolecarboxamide + L-Glutamine <=> D-erythro-1-(Imidazol-4-yl)glycerol 3-phosphate + 1-(5'-Phosphoribosyl)-5-amino-4-imidazolecarboxamide + L-Glutamate (R04558, EC 4.3.2.10). Catalysed by imidazole glycerol-phosphate synthase subunit HisF: Smal_1762; imidazole glycerol-phosphate synthase subunit HisH: Smal_1760.
6) D-erythro-1-(Imidazol-4-yl)glycerol 3-phosphate <=> 3-(Imidazol-4-yl)-2-oxopropyl phosphate. D-erythro-1-(Imidazol-4-yl)glycerol 3-phosphate <=> 3-(Imidazol-4-yl)-2-oxopropyl phosphate + H2O (R03457, EC 4.2.1.19). Catalysed by imidazoleglycerol-phosphate dehydratase / histidinol-phosphatase: Smal_1759.
7) 3-(Imidazol-4-yl)-2-oxopropyl phosphate <=> L-Histidinol phosphate. L-Histidinol phosphate + 2-Oxoglutarate <=> 3-(Imidazol-4-yl)-2-oxopropyl phosphate + L-Glutamate (R03243, EC 2.6.1.9). Catalysed by histidinol-phosphate aminotransferase: Smal_1758, Smal_2584.
8) L-Histidinol phosphate <=> L-Histidinol. L-Histidinol phosphate + H2O <=> L-Histidinol + Orthophosphate (R03013, EC 3.1.3.15). Catalysed by imidazoleglycerol-phosphate dehydratase / histidinol-phosphatase: Smal_1759.
9) L-Histidinol <=> L-Histidinal. L-Histidinol + NAD+ <=> L-Histidinal + NADH + H+ (R03012, EC 1.1.1.23). Catalysed by histidinol dehydrogenase: Smal_1757.
10) L-Histidinal <=> L-Histidine. L-Histidinal + H2O + NAD+ <=> L-Histidine + NADH + H+ (R01163, EC 1.1.1.23). Catalysed by histidinol dehydrogenase: Smal_1757.

Reaction sequence 3:
1) L-Glutamate <=> L-Glutamyl-tRNA(Glu). tRNA(Glu) + L-Glutamate + ATP <=> L-Glutamyl-tRNA(Glu) + Diphosphate + AMP (R05578, EC 6.1.1.17). Catalysed by glutamyl-tRNA synthetase: Smal_1209.
2) L-Glutamyl-tRNA(Glu) <=> (S)-4-Amino-5-oxopentanoate. L-Glutamyl-tRNA(Glu) + NADPH + H+ <=> (S)-4-Amino-5-oxopentanoate + tRNA(Glu) + NADP+ (R04109, EC 1.2.1.70). Catalysed by glutamyl-tRNA reductase: Smal_0722.
3) (S)-4-Amino-5-oxopentanoate <=> 5-Aminolevulinate. 5-Aminolevulinate <=> (S)-4-Amino-5-oxopentanoate (R02272, EC 5.4.3.8). Catalysed by glutamate-1-semialdehyde 2,1-aminomutase: Smal_3288.
4) 5-Aminolevulinate <=> Porphobilinogen. 2 5-Aminolevulinate <=> Porphobilinogen + 2 H2O (R00036, EC 4.2.1.24). Catalysed by porphobilinogen synthase: Smal_3859.
5) Porphobilinogen <=> Hydroxymethylbilane. 4 Porphobilinogen + H2O <=> Hydroxymethylbilane + 4 Ammonia (R00084, EC 2.5.1.61). Catalysed by hydroxymethylbilane synthase: Smal_3530.
6) Hydroxymethylbilane <=> Uroporphyrinogen III. Hydroxymethylbilane <=> Uroporphyrinogen III + H2O (R03165, EC 4.2.1.75). Catalysed by uroporphyrinogen-III synthase: Smal_0131.
7) Uroporphyrinogen III <=> Coproporphyrinogen III. Uroporphyrinogen III <=> Coproporphyrinogen III + 4 CO2 (R03197, EC 4.1.1.37). Catalysed by uroporphyrinogen decarboxylase: Smal_3039.
8) Coproporphyrinogen III <=> Protoporphyrinogen IX. Coproporphyrinogen III + Oxygen <=> Protoporphyrinogen IX + 2 CO2 + 2 H2O (R03220, EC 1.3.3.3). Catalysed by coproporphyrinogen III oxidase: Smal_3938. Alternatively: Coproporphyrinogen III + 2 S-Adenosyl-L-methionine <=> Protoporphyrinogen IX + 2 CO2 + 2 L-Methionine + 2 5'-Deoxyadenosine (R06895, EC 1.3.98.3). Catalysed by oxygen-independent coproporphyrinogen III oxidase: Smal_1429, Smal_2230.
9) Protoporphyrinogen IX => Protoporphyrin. Protoporphyrinogen IX + 3 Acceptor <=> Protoporphyrin + 3 Reduced acceptor (R12605, EC 1.3.99.-). Catalysed by protoporphyrinogen IX oxidase: Smal_1248.
10) Protoporphyrin <=> Heme. Protoporphyrin + Fe2+ <=> Heme + 2 H+ (R00310, EC 4.98.1.1). Catalysed by protoporphyrin/coproporphyrin ferrochelatase: Smal_3991.

Reaction sequence 4:
1) GTP <=> 2,5-Diamino-6-(5-phospho-D-ribosylamino)pyrimidin-4(3H)-one. GTP + 4 H2O <=> Formate + 2,5-Diamino-6-(5-phospho-D-ribosylamino)pyrimidin-4(3H)-one + 2 Orthophosphate (R00425, EC 3.5.4.25). Catalysed by GTP cyclohydrolase II: Smal_3575; 3,4-dihydroxy 2-butanone 4-phosphate synthase / GTP cyclohydrolase II: Smal_0582.
2) 2,5-Diamino-6-(5-phospho-D-ribosylamino)pyrimidin-4(3H)-one <=> 5-Amino-6-(5'-phosphoribosylamino)uracil. 2,5-Diamino-6-(5-phospho-D-ribosylamino)pyrimidin-4(3H)-one + H2O <=> 5-Amino-6-(5'-phosphoribosylamino)uracil + Ammonia (R03459, EC 3.5.4.26). Catalysed by diaminohydroxyphosphoribosylaminopyrimidine deaminase / 5-amino-6-(5-phosphoribosylamino)uracil reductase: Smal_0577.
3) 5-Amino-6-(5'-phosphoribosylamino)uracil <=> 5-Amino-6-(5'-phospho-D-ribitylamino)uracil. 5-Amino-6-(5'-phospho-D-ribitylamino)uracil + NADP+ <=> 5-Amino-6-(5'-phosphoribosylamino)uracil + NADPH + H+ (R03458, EC 1.1.1.193). Catalysed by diaminohydroxyphosphoribosylaminopyrimidine deaminase / 5-amino-6-(5-phosphoribosylamino)uracil reductase: Smal_0577.
4) 5-Amino-6-(5'-phospho-D-ribitylamino)uracil <=> 5-Amino-6-(1-D-ribitylamino)uracil. 5-Amino-6-(5'-phospho-D-ribitylamino)uracil + H2O <=> 5-Amino-6-(1-D-ribitylamino)uracil + Orthophosphate (R07280, EC 3.1.3.104). Catalysed by FMN hydrolase / 5-amino-6-(5-phospho-D-ribitylamino)uracil phosphatase: Smal_0262.
5) New starting compound: D-Ribulose 5-phosphate <=> L-3,4-Dihydroxybutan-2-one 4-phosphate. D-Ribulose 5-phosphate <=> L-3,4-Dihydroxybutan-2-one 4-phosphate + Formate (R07281, EC 4.1.99.12). Catalysed by 3,4-dihydroxy 2-butanone 4-phosphate synthase / GTP cyclohydrolase II: Smal_0582.
6) 5-Amino-6-(1-D-ribitylamino)uracil + L-3,4-Dihydroxybutan-2-one 4-phosphate <=> 6,7-Dimethyl-8-(D-ribityl)lumazine. 5-Amino-6-(1-D-ribitylamino)uracil + L-3,4-Dihydroxybutan-2-one 4-phosphate <=> 6,7-Dimethyl-8-(D-ribityl)lumazine + 2 H2O + Orthophosphate (R04457, EC 2.5.1.78). Catalysed by 6,7-dimethyl-8-ribityllumazine synthase: Smal_0583.
7) 6,7-Dimethyl-8-(D-ribityl)lumazine <=> Riboflavin. 2 6,7-Dimethyl-8-(D-ribityl)lumazine <=> Riboflavin + 5-Amino-6-(1-D-ribitylamino)uracil (R00066, EC 2.5.1.9). Catalysed by riboflavin synthase: Smal_0581.
8) Riboflavin <=> FMN. ATP + Riboflavin <=> ADP + FMN (R00549, EC 2.7.1.26). Catalysed by riboflavin kinase / FMN adenylyltransferase: Smal_1124.
9) FMN <=> FAD. ATP + FMN <=> Diphosphate + FAD (R00161, EC 2.7.7.2). Catalysed by riboflavin kinase / FMN adenylyltransferase: Smal_1124.

Reaction sequence 5:
1) Phosphoenolpyruvate + D-Erythrose 4-phosphate <=> 2-Dehydro-3-deoxy-D-arabino-heptonate 7-phosphate. Phosphoenolpyruvate + D-Erythrose 4-phosphate + H2O <=> 2-Dehydro-3-deoxy-D-arabino-heptonate 7-phosphate + Orthophosphate (R01826, EC 2.5.1.54). Catalysed by 3-deoxy-7-phosphoheptulonate synthase: Smal_0784, Smal_3614.
2) 2-Dehydro-3-deoxy-D-arabino-heptonate 7-phosphate <=> 3-Dehydroquinate. 2-Dehydro-3-deoxy-D-arabino-heptonate 7-phosphate <=> 3-Dehydroquinate + Orthophosphate (R03083, EC 4.2.3.4). Catalysed by 3-dehydroquinate synthase: Smal_3037.
3) 3-Dehydroquinate <=> 3-Dehydroshikimate. 3-Dehydroquinate <=> 3-Dehydroshikimate + H2O (R03084, EC 4.2.1.10). Catalysed by 3-dehydroquinate dehydratase I: Smal_0182; 3-dehydroquinate dehydratase II: Smal_3646.
4) 3-Dehydroshikimate <=> Shikimate. Shikimate + NADP+ <=> 3-Dehydroshikimate + NADPH + H+ (R02413, EC 1.1.1.25). Catalysed by shikimate dehydrogenase: Smal_3856.
5) Shikimate <=> Shikimate 3-phosphate. ATP + Shikimate <=> ADP + Shikimate 3-phosphate (R02412, EC 2.7.1.71). Catalysed by shikimate kinase: Smal_3036.
6) Shikimate 3-phosphate <=> 5-O-(1-Carboxyvinyl)-3-phosphoshikimate. Phosphoenolpyruvate + Shikimate 3-phosphate <=> Orthophosphate + 5-O-(1-Carboxyvinyl)-3-phosphoshikimate (R03460, EC 2.5.1.19). Catalysed by 3-phosphoshikimate 1-carboxyvinyltransferase: Smal_2538.
7) 5-O-(1-Carboxyvinyl)-3-phosphoshikimate <=> Chorismate. 5-O-(1-Carboxyvinyl)-3-phosphoshikimate <=> Chorismate + Orthophosphate (R01714, EC 4.2.3.5). Catalysed by chorismate synthase: Smal_2856.

Reaction sequence 6:
1) Chorismate <=> Anthranilate. Chorismate + Ammonia <=> Anthranilate + Pyruvate + H2O (R00985, EC 4.1.3.27). Catalysed by anthranilate synthase component I: Smal_3722; anthranilate synthase component II: Smal_3720. Alternatively: Chorismate + L-Glutamine <=> Anthranilate + Pyruvate + L-Glutamate (R00986, EC 4.1.3.27). Catalysed by anthranilate synthase component I: Smal_3722; anthranilate synthase component II: Smal_3720.
2) Anthranilate <=> N-(5-Phospho-D-ribosyl)anthranilate. N-(5-Phospho-D-ribosyl)anthranilate + Diphosphate <=> Anthranilate + 5-Phospho-alpha-D-ribose 1-diphosphate (R01073, EC 2.4.2.18). Catalysed by anthranilate phosphoribosyltransferase: Smal_3719.
3) N-(5-Phospho-D-ribosyl)anthranilate <=> 1-(2-Carboxyphenylamino)-1-deoxy-D-ribulose 5-phosphate (R03509, EC 5.3.1.24). Catalysed by phosphoribosylanthranilate isomerase: Smal_2850.
4) 1-(2-Carboxyphenylamino)-1-deoxy-D-ribulose 5-phosphate <=> Indoleglycerol phosphate. 1-(2-Carboxyphenylamino)-1-deoxy-D-ribulose 5-phosphate <=> Indoleglycerol phosphate + CO2 + H2O (R03508, EC 4.1.1.48). Catalysed by indole-3-glycerol phosphate synthase: Smal_3718.
5) Indoleglycerol phosphate <=> L-Tryptophan. L-Serine + Indoleglycerol phosphate <=> L-Tryptophan + D-Glyceraldehyde 3-phosphate + H2O (R02722, EC 4.2.1.20). Catalysed by tryptophan synthase alpha chain: Smal_2841; tryptophan synthase beta chain: Smal_2843.

Reaction sequence 7:
1) Acetyl-CoA + Oxaloacetate <=> Citrate. Citrate + CoA <=> Acetyl-CoA + H2O + Oxaloacetate (R00351, EC 2.3.3.1, 2.3.3.5). Catalysed by citrate synthase: Smal_3253; 2-methylcitrate synthase: Smal_3029.
2) Citrate <=> cis-Aconitate. Citrate <=> cis-Aconitate + H2O (R01325, EC 4.2.1.3). Catalysed by aconitate hydratase 2 / 2-methylisocitrate dehydratase: Smal_1839; aconitate hydratase A / 2-methylisocitrate dehydratase: Smal_1836.
3) cis-Aconitate <=> Isocitrate. Isocitrate <=> cis-Aconitate + H2O (R01900, EC 4.2.1.3). Catalysed by aconitate hydratase 2 / 2-methylisocitrate dehydratase: Smal_1839; aconitate hydratase A / 2-methylisocitrate dehydratase: Smal_1836.
4) Isocitrate <=> Glyoxylate. Isocitrate <=> Succinate + Glyoxylate (R00479, EC 4.1.3.1). Catalysed by isocitrate/methylisocitrate lyase: Smal_0189.
5) Acetyl-CoA + Glyoxylate <=> (S)-Malate. (S)-Malate + CoA <=> Acetyl-CoA + H2O + Glyoxylate (R00472, EC 2.3.3.9). Catalysed by malate synthase: Smal_0188.
6) (S)-Malate <=> Oxaloacetate. (S)-Malate + NAD+ <=> Oxaloacetate + NADH + H+ (R00342, EC 1.1.1.37). Catalysed by malate dehydrogenase: Smal_0790.

Reaction sequence 8:
1) L-Aspartate <=> 4-Phospho-L-aspartate. ATP + L-Aspartate <=> ADP + 4-Phospho-L-aspartate (R00480, EC 2.7.2.4). Catalysed by bifunctional aspartokinase / homoserine dehydrogenase 1: Smal_1749; bifunctional diaminopimelate decarboxylase / aspartate kinase: Smal_1011.
2) 4-Phospho-L-aspartate <=> L-Aspartate 4-semialdehyde. L-Aspartate 4-semialdehyde + Orthophosphate + NADP+ <=> 4-Phospho-L-aspartate + NADPH + H+ (R02291, EC 1.2.1.11). Catalysed by aspartate-semialdehyde dehydrogenase: Smal_2854.
3) L-Aspartate 4-semialdehyde <=> L-Homoserine. L-Homoserine + NAD+ <=> L-Aspartate 4-semialdehyde + NADH + H+ (R01773, EC 1.1.1.3). Catalysed by homoserine dehydrogenase: Smal_3049; bifunctional aspartokinase / homoserine dehydrogenase 1: Smal_1749. Alternatively: L-Homoserine + NADP+ <=> L-Aspartate 4-semialdehyde + NADPH + H+ (R01775, EC 1.1.1.3). Catalysed by homoserine dehydrogenase: Smal_3049; bifunctional aspartokinase / homoserine dehydrogenase 1: Smal_1749.
4) L-Homoserine <=> O-Phospho-L-homoserine. ATP + L-Homoserine <=> ADP + O-Phospho-L-homoserine (R01771, EC 2.7.1.39). Catalysed by homoserine kinase: Smal_1750.
5) O-Phospho-L-homoserine <=> L-Threonine. O-Phospho-L-homoserine + H2O <=> L-Threonine + Orthophosphate (R01466, EC 4.2.3.1). Catalysed by threonine synthase: Smal_1751.

Reaction sequence 9:
1) L-Valine <=> 3-Methyl-2-oxobutanoic acid. Reaction R01214 (Smal_0708), as in step 5 of reaction sequence 1.
2) 3-Methyl-2-oxobutanoic acid <=> 2-Dehydropantoate. 5,10-Methylenetetrahydrofolate + 3-Methyl-2-oxobutanoic acid + H2O <=> Tetrahydrofolate + 2-Dehydropantoate (R01226, EC 2.1.2.11). Catalysed by 3-methyl-2-oxobutanoate hydroxymethyltransferase: Smal_1517.
3) 2-Dehydropantoate <=> (R)-Pantoate. (R)-Pantoate + NADP+ <=> 2-Dehydropantoate + NADPH + H+ (R02472, EC 1.1.1.169). Catalysed by 2-dehydropantoate 2-reductase: Smal_3883.
4) New starting compound: L-Aspartate <=> beta-Alanine. L-Aspartate <=> beta-Alanine + CO2 (R00489, EC 4.1.1.11). Catalysed by aspartate 1-decarboxylase: Smal_1520.
5) (R)-Pantoate + beta-Alanine <=> Pantothenate. ATP + (R)-Pantoate + beta-Alanine <=> AMP + Diphosphate + Pantothenate (R02473, EC 6.3.2.1). Catalysed by pantoate--beta-alanine ligase: Smal_1518.

Reaction sequence 10:
1) 3-Methyl-2-oxobutanoic acid + Acetyl-CoA <=> alpha-Isopropylmalate. alpha-Isopropylmalate + CoA <=> Acetyl-CoA + 3-Methyl-2-oxobutanoic acid + H2O (R01213, EC 2.3.3.13). Catalysed by 2-isopropylmalate synthase: Smal_3332.
2) alpha-Isopropylmalate <=> (2R,3S)-3-Isopropylmalate. alpha-Isopropylmalate <=> 2-Isopropylmaleate + H2O (R03968, EC 4.2.1.33). Catalysed by 3-isopropylmalate/(R)-2-methylmalate dehydratase large subunit: Smal_3334; 3-isopropylmalate/(R)-2-methylmalate dehydratase small subunit: Smal_3335. Then: (2R,3S)-3-Isopropylmalate <=> 2-Isopropylmaleate + H2O (R04001, EC 4.2.1.33). Catalysed by 3-isopropylmalate/(R)-2-methylmalate dehydratase large subunit: Smal_3334; 3-isopropylmalate/(R)-2-methylmalate dehydratase small subunit: Smal_3335.
3) (2R,3S)-3-Isopropylmalate => 4-Methyl-2-oxopentanoate. (2R,3S)-3-Isopropylmalate + NAD+ <=> (2S)-2-Isopropyl-3-oxosuccinate + NADH + H+ (R04426, EC 1.1.1.85). Catalysed by 3-isopropylmalate dehydrogenase: Smal_3336. Then: 4-Methyl-2-oxopentanoate + CO2 <=> (2S)-2-Isopropyl-3-oxosuccinate (R01652). Non-enzymatic.

Reaction sequence 11:
1) D-Glucose 1-phosphate <=> dTDP-glucose. dTTP + D-Glucose 1-phosphate <=> Diphosphate + dTDP-glucose (R02328, EC 2.7.7.24). Catalysed by glucose-1-phosphate thymidylyltransferase: Smal_0504.
2) dTDP-glucose <=> dTDP-4-oxo-6-deoxy-D-glucose. dTDP-glucose <=> dTDP-4-oxo-6-deoxy-D-glucose + H2O (R06513, EC 4.2.1.46). Catalysed by dTDP-glucose 4,6-dehydratase: Smal_0503.
3) dTDP-4-oxo-6-deoxy-D-glucose <=> dTDP-4-dehydro-beta-L-rhamnose (R06514, EC 5.1.3.13). Catalysed by dTDP-4-dehydrorhamnose 3,5-epimerase: Smal_0505.
4) dTDP-4-dehydro-beta-L-rhamnose <=> dTDP-L-rhamnose. dTDP-L-rhamnose + NADP+ <=> dTDP-4-dehydro-beta-L-rhamnose + NADPH + H+ (R02777, EC 1.1.1.133). Catalysed by dTDP-4-dehydrorhamnose reductase: Smal_0506.

Reaction sequence 12:
1) Chorismate <=> Prephenate (R01715, EC 5.4.99.5). Catalysed by chorismate mutase / prephenate dehydratase: Smal_2539.
2) Prephenate <=> Phenylpyruvate. Prephenate <=> Phenylpyruvate + H2O + CO2 (R01373, EC 4.2.1.51). Catalysed by chorismate mutase / prephenate dehydratase: Smal_2539.
3) Phenylpyruvate <=> L-Phenylalanine. L-Phenylalanine + 2-Oxoglutarate <=> Phenylpyruvate + L-Glutamate (R00694, EC 2.6.1.57, 2.6.1.9). Catalysed by histidinol-phosphate aminotransferase: Smal_1758, Smal_2584; aromatic-amino-acid transaminase: Smal_0021.

Reaction sequence 13 (genes listed for only part of it):
1) D-Glyceraldehyde 3-phosphate + Pyruvate <=> 1-Deoxy-D-xylulose 5-phosphate. Pyruvate + D-Glyceraldehyde 3-phosphate <=> 1-Deoxy-D-xylulose 5-phosphate + CO2 (R05636, EC 2.2.1.7). Catalysed by 1-deoxy-D-xylulose-5-phosphate synthase: Smal_2779.
2) 1-Deoxy-D-xylulose 5-phosphate <=> 2-C-Methyl-D-erythritol 4-phosphate. 2-C-Methyl-D-erythritol 4-phosphate + NADP+ <=> 1-Deoxy-D-xylulose 5-phosphate + NADPH + H+ (R05688, EC 1.1.1.267). Catalysed by 1-deoxy-D-xylulose-5-phosphate reductoisomerase: Smal_1259.
3) 2-C-Methyl-D-erythritol 4-phosphate <=> 4-(Cytidine 5'-diphospho)-2-C-methyl-D-erythritol. 2-C-Methyl-D-erythritol 4-phosphate + CTP <=> 4-(Cytidine 5'-diphospho)-2-C-methyl-D-erythritol + Diphosphate (R05633, EC 2.7.7.60). Catalysed by 2-C-methyl-D-erythritol 4-phosphate cytidylyltransferase: Smal_1454.
4) 4-(Cytidine 5'-diphospho)-2-C-methyl-D-erythritol <=> 2-Phospho-4-(cytidine 5'-diphospho)-2-C-methyl-D-erythritol. 4-(Cytidine 5'-diphospho)-2-C-methyl-D-erythritol + ATP <=> 2-Phospho-4-(cytidine 5'-diphospho)-2-C-methyl-D-erythritol + ADP (R05634, EC 2.7.1.148). Catalysed by 4-diphosphocytidyl-2-C-methyl-D-erythritol kinase: Smal_0725.
5) 2-Phospho-4-(cytidine 5'-diphospho)-2-C-methyl-D-erythritol <=> 2-C-Methyl-D-erythritol 2,4-cyclodiphosphate. 2-Phospho-4-(cytidine 5'-diphospho)-2-C-methyl-D-erythritol <=> 2-C-Methyl-D-erythritol 2,4-cyclodiphosphate + CMP (R05637, EC 4.6.1.12). Catalysed by 2-C-methyl-D-erythritol 2,4-cyclodiphosphate synthase: Smal_1455.
6) 2-C-Methyl-D-erythritol 2,4-cyclodiphosphate <=> 1-Hydroxy-2-methyl-2-butenyl 4-diphosphate. 2-C-Methyl-D-erythritol 2,4-cyclodiphosphate + 2 Reduced ferredoxin <=> 1-Hydroxy-2-methyl-2-butenyl 4-diphosphate + H2O + 2 Oxidized ferredoxin (R08689, EC 1.17.7.1). Catalysed by (E)-4-hydroxy-3-methylbut-2-enyl-diphosphate synthase: Smal_1524. Alternatively: 1-Hydroxy-2-methyl-2-butenyl 4-diphosphate + H2O + Oxidized flavodoxin <=> 2-C-Methyl-D-erythritol 2,4-cyclodiphosphate + Reduced flavodoxin (R10859, EC 1.17.7.3). Catalysed by (E)-4-hydroxy-3-methylbut-2-enyl-diphosphate synthase: Smal_1524.
7) 1-Hydroxy-2-methyl-2-butenyl 4-diphosphate <=> Isopentenyl diphosphate. 1-Hydroxy-2-methyl-2-butenyl 4-diphosphate + 2 Reduced ferredoxin + 2 H+ <=> Isopentenyl diphosphate + 2 Oxidized ferredoxin + H2O (R05884, EC 1.17.7.4). Catalysed by 4-hydroxy-3-methylbut-2-en-1-yl diphosphate reductase: Smal_1127.
8) Isopentenyl diphosphate <=> Dimethylallyl diphosphate. Reaction R01123. No gene is listed for this step.

Reaction sequence 14 (genes listed for only part of it):
1) L-Aspartate <=> 4-Phospho-L-aspartate. Reaction R00480 (Smal_1749, Smal_1011), as in step 1 of reaction sequence 8.
2) 4-Phospho-L-aspartate <=> L-Aspartate 4-semialdehyde. Reaction R02291 (Smal_2854), as in step 2 of reaction sequence 8.
3) L-Aspartate 4-semialdehyde <=> (2S,4S)-4-Hydroxy-2,3,4,5-tetrahydrodipicolinate. L-Aspartate 4-semialdehyde + Pyruvate <=> (2S,4S)-4-Hydroxy-2,3,4,5-tetrahydrodipicolinate + H2O (R10147, EC 4.3.3.7). Catalysed by 4-hydroxy-tetrahydrodipicolinate synthase: Smal_1511, Smal_1729.
4) (2S,4S)-4-Hydroxy-2,3,4,5-tetrahydrodipicolinate <=> 2,3,4,5-Tetrahydrodipicolinate. 2,3,4,5-Tetrahydrodipicolinate + NAD+ + H2O <=> (2S,4S)-4-Hydroxy-2,3,4,5-tetrahydrodipicolinate + NADH + H+ (R04198, EC 1.17.1.8). Catalysed by 4-hydroxy-tetrahydrodipicolinate reductase: Smal_1810. Alternatively: 2,3,4,5-Tetrahydrodipicolinate + NADP+ + H2O <=> (2S,4S)-4-Hydroxy-2,3,4,5-tetrahydrodipicolinate + NADPH + H+ (R04199, EC 1.17.1.8). Catalysed by 4-hydroxy-tetrahydrodipicolinate reductase: Smal_1810.
5) 2,3,4,5-Tetrahydrodipicolinate <=> LL-2,6-Diaminoheptanedioate. Reaction R07613. No gene is listed for this step.
6) LL-2,6-Diaminoheptanedioate <=> meso-2,6-Diaminoheptanedioate (R02735, EC 5.1.1.7). Catalysed by diaminopimelate epimerase: Smal_3476.
7) meso-2,6-Diaminoheptanedioate <=> L-Lysine. meso-2,6-Diaminoheptanedioate <=> L-Lysine + CO2 (R00451, EC 4.1.1.20). Catalysed by bifunctional diaminopimelate decarboxylase / aspartate kinase: Smal_1011.

Reaction sequence 15 (genes listed for only part of it):
1) Chorismate <=> 4-Hydroxybenzoate. Reaction R01302. No gene is listed for this step.
2) 4-Hydroxybenzoate + all-trans-Polyprenyl diphosphate <=> 4-Hydroxy-3-polyprenylbenzoate. all-trans-Polyprenyl diphosphate + 4-Hydroxybenzoate <=> 4-Hydroxy-3-polyprenylbenzoate + Diphosphate (R05000, EC 2.5.1.39). Catalysed by 4-hydroxybenzoate polyprenyltransferase: Smal_3808.
3) 4-Hydroxy-3-polyprenylbenzoate <=> 2-Polyprenylphenol. Reaction R04985. No gene is listed for this step.
4) 2-Polyprenylphenol <=> 2-Polyprenyl-6-hydroxyphenol. Reaction R08768. No gene is listed for this step.
5) 2-Polyprenyl-6-hydroxyphenol <=> 2-Polyprenyl-6-methoxyphenol. 2-Polyprenyl-6-hydroxyphenol + S-Adenosyl-L-methionine <=> 2-Polyprenyl-6-methoxyphenol + S-Adenosyl-L-homocysteine (R08769, EC 2.1.1.222). Catalysed by 2-polyprenyl-6-hydroxyphenyl methylase / 3-demethylubiquinone-9 3-methyltransferase: Smal_2740.
6) 2-Polyprenyl-6-methoxyphenol <=> 2-Methoxy-6-all-trans-polyprenyl-1,4-benzoquinol. 2-Polyprenyl-6-methoxyphenol + Oxygen <=> 2-Methoxy-6-all-trans-polyprenyl-1,4-benzoquinol + H2O (R12658, EC 1.14.13.-). Catalysed by 2-octaprenyl-6-methoxyphenol hydroxylase: Smal_0675.
7) 2-Methoxy-6-all-trans-polyprenyl-1,4-benzoquinol <=> 5-Methoxy-2-methyl-3-(all-trans-polyprenyl)benzene-1,4-diol. S-Adenosyl-L-methionine + 2-Methoxy-6-all-trans-polyprenyl-1,4-benzoquinol <=> S-Adenosyl-L-homocysteine + 5-Methoxy-2-methyl-3-(all-trans-polyprenyl)benzene-1,4-diol (R09737, EC 2.1.1.201). Catalysed by demethylmenaquinone methyltransferase / 2-methoxy-6-polyprenyl-1,4-benzoquinol methylase: Smal_3460.
8) 5-Methoxy-2-methyl-3-(all-trans-polyprenyl)benzene-1,4-diol <=> 3-Demethylubiquinol. 5-Methoxy-2-methyl-3-(all-trans-polyprenyl)benzene-1,4-diol + Reduced acceptor + Oxygen <=> 3-Demethylubiquinol + Acceptor + H2O (R12067, EC 1.14.99.60). Catalysed by 3-demethoxyubiquinol 3-hydroxylase: Smal_0676; 3-demethoxyubiquinol 3-hydroxylase: Smal_3712.
9) 3-Demethylubiquinol <=> Ubiquinol. S-Adenosyl-L-methionine + 3-Demethylubiquinol <=> S-Adenosyl-L-homocysteine + Ubiquinol (R12657, EC 2.1.1.64). Catalysed by 2-polyprenyl-6-hydroxyphenyl methylase / 3-demethylubiquinone-9 3-methyltransferase: Smal_2740.

Reaction sequence 16 (genes listed for only part of it):
1) Ammonia <=> L-Glutamine. ATP + L-Glutamate + Ammonia <=> ADP + Orthophosphate + L-Glutamine (R00253, EC 6.3.1.2). Catalysed by glutamine synthetase: Smal_0109, Smal_1340.
2) L-Glutamine <=> Carbamoyl phosphate. 2 ATP + L-Glutamine + HCO3- + H2O <=> 2 ADP + Orthophosphate + L-Glutamate + Carbamoyl phosphate (R00575, EC 6.3.5.5). Catalysed by carbamoyl-phosphate synthase large subunit: Smal_1812; carbamoyl-phosphate synthase small subunit: Smal_1811.
3) Carbamoyl phosphate <=> L-Citrulline. Reaction R01398. No gene is listed for this step.
4) L-Citrulline <=> N-(L-Arginino)succinate. ATP + L-Citrulline + L-Aspartate <=> AMP + Diphosphate + N-(L-Arginino)succinate (R01954, EC 6.3.4.5). Catalysed by argininosuccinate synthase: Smal_2728.
5) N-(L-Arginino)succinate <=> L-Arginine. N-(L-Arginino)succinate <=> Fumarate + L-Arginine (R01086, EC 4.3.2.1). Catalysed by argininosuccinate lyase: Smal_2723.
6) L-Arginine <=> CO2 + Ammonia. Reaction R13308. No gene is listed for this step.

Reaction sequence 17 (genes listed for only part of it):
1) Dimethylallyl diphosphate + Isopentenyl diphosphate <=> Geranyl diphosphate. Dimethylallyl diphosphate + Isopentenyl diphosphate <=> Diphosphate + Geranyl diphosphate (R01658, EC 2.5.1.1). Catalysed by farnesyl diphosphate synthase: Smal_2894.
2) Geranyl diphosphate + Isopentenyl diphosphate <=> trans,trans-Farnesyl diphosphate. Geranyl diphosphate + Isopentenyl diphosphate <=> Diphosphate + trans,trans-Farnesyl diphosphate (R02003, EC 2.5.1.10). Catalysed by farnesyl diphosphate synthase: Smal_2894.
3) trans,trans-Farnesyl diphosphate + Isopentenyl diphosphate <=> Geranylgeranyl diphosphate. Reaction R02061. No gene is listed for this step.

Further reactions:
3-Oxo-OPC8-CoA <=> OPC6-CoA. OPC6-CoA + Acetyl-CoA <=> CoA + 3-Oxo-OPC8-CoA (R07891, EC 2.3.1.16). Catalysed by acetyl-CoA acyltransferase: Smal_1653.
3-Oxo-OPC6-CoA <=> OPC4-CoA. OPC4-CoA + Acetyl-CoA <=> CoA + 3-Oxo-OPC6-CoA (R07895, EC 2.3.1.16). Catalysed by acetyl-CoA acyltransferase: Smal_1653.
3-Oxo-OPC4-CoA <=> (+)-7-Isojasmonic acid CoA. (+)-7-Isojasmonic acid CoA + Acetyl-CoA <=> CoA + 3-Oxo-OPC4-CoA (R07899, EC 2.3.1.16). Catalysed by acetyl-CoA acyltransferase: Smal_1653.
Acetyl-CoA <=> Acetoacetyl-CoA. 2 Acetyl-CoA <=> CoA + Acetoacetyl-CoA (R00238, EC 2.3.1.16, 2.3.1.9). Catalysed by acetyl-CoA C-acetyltransferase: Smal_0128, Smal_2955; acetyl-CoA acyltransferase: Smal_1653.
Chorismate <=> Isochorismate (R01717, EC 5.4.4.2). Catalysed by isochorismate synthase: Smal_2276.
1,4-Dihydroxy-2-naphthoyl-CoA <=> 1,4-Dihydroxy-2-naphthoate. 1,4-Dihydroxy-2-naphthoyl-CoA + H2O <=> 1,4-Dihydroxy-2-naphthoate + CoA (R07262, EC 3.1.2.28). Catalysed by 1,4-dihydroxy-2-naphthoyl-CoA hydrolase: Smal_0102.
2-Phosphoglycolate <=> Glycolate. 2-Phosphoglycolate + H2O <=> Glycolate + Orthophosphate (R01334, EC 3.1.3.18). Catalysed by phosphoglycolate phosphatase: Smal_0460, Smal_3215.
Hydrogen peroxide <=> Oxygen. 2 Hydrogen peroxide <=> Oxygen + 2 H2O (R00009, EC 1.11.1.6). Catalysed by catalase: Smal_0260, Smal_1165.
Glycine <=> L-Serine. 5,10-Methylenetetrahydrofolate + Glycine + H2O <=> Tetrahydrofolate + L-Serine (R00945, EC 2.1.2.1). Catalysed by glycine hydroxymethyltransferase: Smal_0573.
Hydroxypyruvate <=> D-Glycerate. D-Glycerate + NAD+ <=> Hydroxypyruvate + NADH + H+ (R01388, EC 1.1.1.81). Catalysed by glyoxylate/hydroxypyruvate/2-ketogluconate reductase: Smal_2855.
Hydroxypyruvate <=> D-Glycerate. D-Glycerate + NADP+ <=> Hydroxypyruvate + NADPH + H+ (R01392, EC 1.1.1.79, 1.1.1.81). Catalysed by glyoxylate/hydroxypyruvate/2-ketogluconate reductase: Smal_2855.
D-Glycerate <=> 3-Phospho-D-glycerate. ATP + D-Glycerate <=> ADP + 3-Phospho-D-glycerate (R01514, EC 2.7.1.31). Catalysed by D-glycerate 3-kinase: Smal_3034.
Glycine <=> Ammonia. Glycine + Tetrahydrofolate + NAD+ <=> 5,10-Methylenetetrahydrofolate + Ammonia + CO2 + NADH + H+ (R01221, EC 1.4.1.27). Catalysed by glycine cleavage system P protein (glycine dehydrogenase): Smal_3000; dihydrolipoyl dehydrogenase: Smal_2632, Smal_3520; glycine cleavage system T protein (aminomethyltransferase): Smal_3073; glycine cleavage system H protein: Smal_3072.
Demethylmenaquinol <=> Menaquinol. Demethylmenaquinol + S-Adenosyl-L-methionine <=> Menaquinol + S-Adenosyl-L-homocysteine (R09736, EC 2.1.1.163). Catalysed by demethylmenaquinone methyltransferase / 2-methoxy-6-polyprenyl-1,4-benzoquinol methylase: Smal_3460.
3,4-Dihydroxy-L-phenylalanine <=> 4,5-seco-Dopa. 3,4-Dihydroxy-L-phenylalanine + Oxygen <=> 4,5-seco-Dopa (R08836, EC 1.13.11.-). Catalysed by 4,5-DOPA dioxygenase extradiol: Smal_0432.
D-Fructose 6-phosphate <=> D-Mannose 6-phosphate. D-Mannose 6-phosphate <=> D-Fructose 6-phosphate (R00772, EC 5.3.1.8). Catalysed by mannose-1-phosphate guanylyltransferase / mannose-6-phosphate isomerase: Smal_0508.
D-Mannose 6-phosphate <=> D-Mannose 1-phosphate (R01818, EC 5.4.2.8). Catalysed by phosphomannomutase / phosphoglucomutase: Smal_0286, Smal_0509.
D-Mannose 1-phosphate <=> GDP-mannose. GTP + D-Mannose 1-phosphate <=> Diphosphate + GDP-mannose (R00885, EC 2.7.7.13). Catalysed by mannose-1-phosphate guanylyltransferase / mannose-6-phosphate isomerase: Smal_0508.
Uroporphyrinogen III <=> Precorrin 2. 2 S-Adenosyl-L-methionine + Uroporphyrinogen III <=> 2 S-Adenosyl-L-homocysteine + Precorrin 2 (R03194, EC 2.1.1.107). Catalysed by uroporphyrin-III C-methyltransferase: Smal_0130.
Anthraniloyl-CoA <=> 2-Methylquinolin-4-ol. Anthraniloyl-CoA + 2 Malonyl-CoA <=> 2-Methylquinolin-4-ol + 3 CO2 + 3 CoA (R12049, EC 2.3.1.-). Catalysed by acyl carrier protein: Smal_0873, Smal_3922, Smal_3923.
Indoleglycerol phosphate <=> Indole. Indoleglycerol phosphate <=> Indole + D-Glyceraldehyde 3-phosphate (R02340, EC 4.2.1.20). Catalysed by tryptophan synthase alpha chain: Smal_2841; tryptophan synthase beta chain: Smal_2843.
L-Methionine <=> S-Adenosyl-L-methionine. Orthophosphate + Diphosphate + S-Adenosyl-L-methionine <=> ATP + L-Methionine + H2O (R00177, EC 2.5.1.6). Catalysed by S-adenosylmethionine synthetase: Smal_0630.
Prephenate <=> L-Arogenate. Oxaloacetate + L-Arogenate <=> L-Aspartate + Prephenate (R01731, EC 2.6.1.57). Catalysed by aromatic-amino-acid transaminase: Smal_0021.
L-Arogenate <=> L-Phenylalanine. L-Arogenate <=> L-Phenylalanine + H2O + CO2 (R00691, EC 4.2.1.51). Catalysed by chorismate mutase / prephenate dehydratase: Smal_2539.
O-Acetyl-L-serine + Hydrogen sulfide <=> L-Cysteine. O-Acetyl-L-serine + Hydrogen sulfide <=> L-Cysteine + Acetate (R00897, EC 2.5.1.47). Catalysed by cysteine synthase: Smal_3210, Smal_3495.
L-Glutamate + L-Cysteine => gamma-L-Glutamyl-L-cysteine. ATP + L-Glutamate + L-Cysteine <=> ADP + Orthophosphate + gamma-L-Glutamyl-L-cysteine (R00894, EC 6.3.2.2). Catalysed by glutamate---cysteine ligase: Smal_3398.
L-Histidine => Hercynine. L-Histidine + 3 S-Adenosyl-L-methionine + H+ <=> Hercynine + 3 S-Adenosyl-L-homocysteine (R01169, EC 2.1.1.44). Catalysed by L-histidine Nalpha-methyltransferase: Smal_3998.
trans,trans-Farnesyl diphosphate <=> di-trans,poly-cis-Undecaprenyl diphosphate. trans,trans-Farnesyl diphosphate + 8 Isopentenyl diphosphate <=> di-trans,poly-cis-Undecaprenyl diphosphate + 8 Diphosphate (R06447, EC 2.5.1.31). Catalysed by undecaprenyl diphosphate synthase: Smal_1261.
trans,trans-Farnesyl diphosphate <=> all-trans-Octaprenyl diphosphate. trans,trans-Farnesyl diphosphate + 5 Isopentenyl diphosphate <=> all-trans-Octaprenyl diphosphate + 5 Diphosphate (R09248, EC 2.5.1.90). Catalysed by octaprenyl-diphosphate synthase: Smal_1016.
Acyl-carrier protein + Malonyl-CoA <=> Malonyl-[acyl-carrier protein]. Malonyl-CoA + Acyl-carrier protein <=> CoA + Malonyl-[acyl-carrier protein] (R01626, EC 2.3.1.39). Catalysed by [acyl-carrier-protein] S-malonyltransferase: Smal_0871, Smal_1075.
Acetyl-CoA <=> Malonyl-CoA. ATP + Acetyl-CoA + HCO3- <=> ADP + Orthophosphate + Malonyl-CoA (R00742, EC 6.4.1.2). Catalysed by acetyl-CoA carboxylase, biotin carboxylase subunit: Smal_3649; acetyl-CoA carboxylase carboxyl transferase subunit alpha: Smal_1249; acetyl-CoA carboxylase carboxyl transferase subunit beta: Smal_2840; acetyl-CoA carboxylase biotin carboxyl carrier protein: Smal_3648.
Acetate <=> Acetyl-CoA. ATP + Acetate + CoA <=> AMP + Diphosphate + Acetyl-CoA (R00235, EC 6.2.1.1). Catalysed by acetyl-CoA synthetase: Smal_3974.
Propanoyl-CoA + Acetyl-CoA <=> 2-Methylacetoacetyl-CoA. Propanoyl-CoA + Acetyl-CoA <=> CoA + 2-Methylacetoacetyl-CoA (R00927, EC 2.3.1.16). Catalysed by acetyl-CoA acyltransferase: Smal_1653.
cis-beta-D-Glucosyl-2-hydroxycinnamate <=> cis-2-Hydroxycinnamate. cis-beta-D-Glucosyl-2-hydroxycinnamate + H2O <=> cis-2-Hydroxycinnamate + D-Glucose (R04998, EC 3.2.1.21). Catalysed by beta-glucosidase: Smal_0331, Smal_2371.
Malonyl-CoA <=> Dodecanoyl-[acyl-carrier protein]. Malonyl-CoA + Acetyl-CoA <=> Dodecanoyl-[acyl-carrier protein] (R11671). Catalysed by 3-oxoacyl-[acyl-carrier protein] reductase: Smal_0872, Smal_1707, Smal_1809, Smal_2069, Smal_2168, Smal_3069, Smal_3830, Smal_3909; [acyl-carrier-protein] S-malonyltransferase: Smal_0871, Smal_1075.
Pyruvate <=> Phosphoenolpyruvate. ATP + Pyruvate + H2O <=> AMP + Phosphoenolpyruvate + Orthophosphate (R00199, EC 2.7.9.2). Catalysed by pyruvate, water dikinase: Smal_2422.
Pyruvate <=> Phosphoenolpyruvate. ATP + Pyruvate <=> ADP + Phosphoenolpyruvate (R00200, EC 2.7.1.40). Catalysed by pyruvate kinase: Smal_3214.

The pathway described above: Biosynthesis of secondary metabolites - Stenotrophomonas maltophilia R551-3
KEGG pathway smt01110
Class: Pathway map
